Plant polysaccharide degradation in Olsenella profusa F019501
Subsystem of AGORA 1.03 Olsenella profusa F019501, a genome-scale metabolic model of Olsenella profusa F019501. It holds 5 reactions and 2 genes.

1. Alpha-galactosidase (EC 3.2.1.22)
   Water + mannotriose (beta-1,4) <-> D-Galactose + Melibiose  (cytosol)
   Genes: g.207382.CDS.209

2. a-galactosidase (stachyose)
   Water + Stachyose <-> D-Galactose + Raffinose  (cytosol)
   Genes: g.207382.CDS.209

3. Raffinose galactohydrolase, EC 3.2.1, 3.2.1.22
   Water + Raffinose -> D-Galactose + Sucrose  (cytosol)
   Genes: g.207382.CDS.209

4. sucrose hydrolyzing enzyme, EC 2.4.1.10, 2.4.1.4, 2.4.1.9
   Water + Sucrose -> D-Fructose + D-glucose  (cytosol)
   Genes: g.207382.CDS.853

5. a-galactosidase (melibiose), EC 3.2.1.22
   Water + Melibiose -> D-Galactose + D-glucose  (cytosol)
   Genes: g.207382.CDS.209